One subsystem of KBase model GCF_000829395.1, a genome-scale metabolic model of Paucilactobacillus hokkaidonensis JCM 18461: 28 reactions and 18 genes.
The model file names no subsystems; reactions are grouped by the subsystem or pathway that their identifiers have in BiGG, VMH, KEGG or MetaCyc, so a group may be only a fragment of its pathway.

1. biotin-carboxyl-carrier-protein:carbon-dioxide ligase (ADP-forming), EC 6.3.4.14
   ATP + H2CO3 + Holo-[carboxylase] ⇌ ADP + Phosphate + H+ + Carboxybiotin-carboxyl-carrier protein  (cytosol)
   Genes: LOOC260_RS11800 and LOOC260_RS02130 and LOOC260_RS11325 and LOOC260_RS09430 and LOOC260_RS11315
   KEGG R04385

2. Dodecanoyl-[acyl-carrier protein]:malonyl-CoA C-acyltransferase(decarboxylating, oxoacyl- and enoyl-reducing), EC 1.3.1.9, 2.3.1.86
   NADH + 2 H+ + (2E)-Dodecenoyl-[acp] → NAD + Dodecanoyl-ACP  (cytosol)
   Genes: LOOC260_RS11340
   KEGG R04724

3. dodecanoyl-[acyl-carrier-protein]:malonyl-[acyl-carrier-protein] C-acyltransferase (decarboxylating), EC 2.3.1.179, 2.3.1.180, 2.3.1.41
   Dodecanoyl-ACP + Malonyl-acyl-carrierprotein- → CO2 + 3-oxotetradecanoyl-acp + ACP  (cytosol)
   Genes: LOOC260_RS11310 and LOOC260_RS02120 and LOOC260_RS11290
   KEGG R04726

4. (3R)-3-Hydroxytetradecanoyl-[acyl-carrier-protein]:NADP+ oxidoreductase, EC 1.1.1.100, 2.3.1.85, 2.3.1.86
   NADP + HMA ⇌ NADPH + 3-oxotetradecanoyl-acp  (cytosol)
   Genes: LOOC260_RS01440 and LOOC260_RS03870 and LOOC260_RS11305 and LOOC260_RS10505 and LOOC260_RS06580 and LOOC260_RS04175
   KEGG R04566

5. [Acyl-carrier-protein] acetyltransferase
   CoA + H+ + hexadecanoyl-acp ⇌ Palmitoyl-CoA + ACP  (cytosol)
   Genes: LOOC260_RS11300

6. Malonyl-CoA:[acyl-carrier-protein] S-malonyltransferase, EC 2.3.1.39, 2.3.1.85, 2.3.1.86
   H+ + Malonyl-CoA + ACP ⇌ CoA + Malonyl-acyl-carrierprotein-  (cytosol)
   Genes: LOOC260_RS11300
   KEGG R01626

7. butyryl-[acyl-carrier protein]:malonyl-[acyl-carrier-protein] C-acyltransferase (decarboxylating), EC 2.3.1.179, 2.3.1.180, 2.3.1.41
   Butyryl-ACP + Malonyl-acyl-carrierprotein- → CO2 + 3-Oxohexanoyl-[acp] + ACP  (cytosol)
   Genes: LOOC260_RS11290 and LOOC260_RS02120 and LOOC260_RS11310
   KEGG R04952

8. (3R)-3-Hydroxyhexanoyl-[acyl-carrier-protein]:NADP+ oxidoreductase, EC 1.1.1.100, 2.3.1.85, 2.3.1.86
   NADP + D-3-Hydroxyhexanoyl-[acp] ⇌ NADPH + 3-Oxohexanoyl-[acp]  (cytosol)
   Genes: LOOC260_RS01440 and LOOC260_RS03870 and LOOC260_RS11305 and LOOC260_RS10505 and LOOC260_RS06580 and LOOC260_RS04175
   KEGG R04953

9. acetyl-CoA:[acyl-carrier-protein] S-acetyltransferase, EC 2.3.1.179, 2.3.1.180, 2.3.1.38
   Acetyl-CoA + ACP ⇌ CoA + Acetyl-ACP  (cytosol)
   Genes: LOOC260_RS02120 and LOOC260_RS11290 and LOOC260_RS11310
   KEGG R01624

10. Acyl-[acyl-carrier-protein]:malonyl-[acyl-carrier-protein] C-acyltransferase (decarboxylating), EC 2.3.1.179, 2.3.1.180, 2.3.1.41
   Malonyl-acyl-carrierprotein- + Acetyl-ACP → CO2 + Acetoacetyl-ACP + ACP  (cytosol)
   Genes: LOOC260_RS02120 and LOOC260_RS11290 and LOOC260_RS11310
   KEGG R04355

11. (3R)-3-Hydroxybutanoyl-[acyl-carrier protein]:NADP+ oxidoreductase, EC 1.1.1.100, 2.3.1.85, 2.3.1.86
   NADP + (R)-3-Hydroxybutanoyl-[acyl-carrier protein] ⇌ NADPH + Acetoacetyl-ACP  (cytosol)
   Genes: LOOC260_RS01440 and LOOC260_RS03870 and LOOC260_RS11305 and LOOC260_RS10505 and LOOC260_RS06580 and LOOC260_RS04175
   KEGG R04533

12. hexanoyl-[acyl-carrier protein]:malonyl-[acyl-carrier-protein] C-acyltransferase (decarboxylating), EC 2.3.1.179, 2.3.1.180, 2.3.1.41
   H+ + Hexanoyl-ACP + Malonyl-acyl-carrierprotein- → CO2 + 3-oxooctanoyl-acp + ACP  (cytosol)
   Genes: LOOC260_RS11310 and LOOC260_RS02120 and LOOC260_RS11290
   KEGG R04957

13. (3R)-3-Hydroxyoctanoyl-[acyl-carrier-protein]:NADP+ oxidoreductase, EC 1.1.1.100, 2.3.1.85, 2.3.1.86
   NADP + (R)-3-Hydroxyoctanoyl-[acyl-carrier protein] ⇌ NADPH + H+ + 3-oxooctanoyl-acp  (cytosol)
   Genes: LOOC260_RS01440 and LOOC260_RS03870 and LOOC260_RS11305 and LOOC260_RS10505 and LOOC260_RS06580 and LOOC260_RS04175
   KEGG R04536

14. Decanoyl-[acyl-carrier protein]:malonyl-[acyl-carrier-protein] C-acyltransferase (decarboxylating), EC 2.3.1.179, 2.3.1.180, 2.3.1.41
   Decanoyl-ACP + Malonyl-acyl-carrierprotein- → CO2 + 3-oxododecanoyl-acp + ACP  (cytosol)
   Genes: LOOC260_RS11310 and LOOC260_RS02120 and LOOC260_RS11290
   KEGG R04963

15. (3R)-3-Hydroxydodecanoyl-[acyl-carrier-protein]:NADP+ oxidoreductase, EC 1.1.1.100, 2.3.1.85, 2.3.1.86
   NADP + D-3-Hydroxydodecanoyl-[acp] ⇌ NADPH + 3-oxododecanoyl-acp  (cytosol)
   Genes: LOOC260_RS01440 and LOOC260_RS03870 and LOOC260_RS11305 and LOOC260_RS10505 and LOOC260_RS06580 and LOOC260_RS04175
   KEGG R04964

16. Tetradecanoyl-[acyl-carrier protein]:malonyl-[acyl-carrier-protein] C-acyltransferase (decarboxylating), EC 2.3.1.179, 2.3.1.180, 2.3.1.41
   Myristoyl-ACP + Malonyl-acyl-carrierprotein- → CO2 + 3-oxohexadecanoyl-acp + ACP  (cytosol)
   Genes: LOOC260_RS02120 and LOOC260_RS11290 and LOOC260_RS11310
   KEGG R04968

17. (3R)-3-Hydroxypalmitoyl-[acyl-carrier-protein]:NADP+ oxidoreductase, EC 1.1.1.100, 2.3.1.85, 2.3.1.86
   NADP + R-3-hydroxypalmitoyl-acyl-carrierprotein- ⇌ NADPH + 3-oxohexadecanoyl-acp  (cytosol)
   Genes: LOOC260_RS01440 and LOOC260_RS03870 and LOOC260_RS11305 and LOOC260_RS10505 and LOOC260_RS06580 and LOOC260_RS04175
   KEGG R04543

18. Octanoyl-[acyl-carrier protein]:malonyl-[acyl-carrier-protein] C-acyltransferase (decarboxylating), EC 2.3.1.179, 2.3.1.180, 2.3.1.41
   Octanoyl-ACP + Malonyl-acyl-carrierprotein- → CO2 + 3-oxodecanoyl-acp + ACP  (cytosol)
   Genes: LOOC260_RS11310 and LOOC260_RS02120 and LOOC260_RS11290
   KEGG R04960

19. (3R)-3-Hydroxydecanoyl-[acyl-carrier-protein]:NADP+ oxidoreductase, EC 1.1.1.100, 2.3.1.85, 2.3.1.86
   NADP + (R)-3-Hydroxydecanoyl-[acyl-carrier protein] ⇌ NADPH + H+ + 3-oxodecanoyl-acp  (cytosol)
   Genes: LOOC260_RS01440 and LOOC260_RS03870 and LOOC260_RS11305 and LOOC260_RS10505 and LOOC260_RS06580 and LOOC260_RS04175
   KEGG R04534

20. Decanoyl-[acyl-carrier protein]:malonyl-CoA C-acyltransferase(decarboxylating, oxoacyl- and enoyl-reducing), EC 1.3.1.9, 2.3.1.86
   NADH + 2 H+ + (2E)-Decenoyl-[acp] → NAD + Decanoyl-ACP  (cytosol)
   Genes: LOOC260_RS11340
   KEGG R04961

21. Butyryl-[acyl-carrier protein]:malonyl-CoA C-acyltransferase(decarboxylating, oxoacyl- and enoyl-reducing), EC 1.3.1.9, 2.3.1.86
   NADH + 2 H+ + But-2-enoyl-[acyl-carrier protein] → NAD + Butyryl-ACP  (cytosol)
   Genes: LOOC260_RS11340
   KEGG R04429

22. rxn07579, EC 1.3.1.-, 1.3.1.9
   NADH + H+ + (2E)-Octadecenoyl-[acp] ⇌ NAD + Stearoyl-[acyl-carrier protein]  (cytosol)
   Genes: LOOC260_RS11340
   KEGG R07765

23. fatty-acid--CoA ligase (hexadecenoate), peroxisomal
   ATP + CoA + hexadecenoate → PPi + AMP + Hexadecenoyl-CoA  (cytosol)
   Genes: LOOC260_RS01720 and LOOC260_RS01695

24. Octanoyl-[acyl-carrier protein]:malonyl-CoA C-acyltransferase(decarboxylating, oxoacyl- and enoyl-reducing), EC 1.3.1.9, 2.3.1.86
   NADH + H+ + (2E)-Octenoyl-[acp] → NAD + Octanoyl-ACP  (cytosol)
   Genes: LOOC260_RS11340
   KEGG R04958

25. Palmitate:CoA ligase (AMP-forming), EC 6.2.1.3
   ATP + CoA + Palmitate → PPi + AMP + H+ + Palmitoyl-CoA  (cytosol)
   Genes: LOOC260_RS01720 and LOOC260_RS01695
   KEGG R01280

26. Hexadecanoyl-[acyl-carrier protein]:malonyl-CoA C-acyltransferase(decarboxylating, oxoacyl- and enoyl-reducing), EC 1.3.1.9, 2.3.1.86
   NADH + H+ + (2E)-Hexadecenoyl-[acp] → NAD + hexadecanoyl-acp  (cytosol)
   Genes: LOOC260_RS11340
   KEGG R04969

27. Tetradecanoyl-[acyl-carrier protein]:malonyl-CoA C-acyltransferase(decarboxylating, oxoacyl- and enoyl-reducing), EC 1.3.1.9, 2.3.1.86
   NADH + 2 H+ + (2E)-Tetradecenoyl-[acp] → NAD + Myristoyl-ACP  (cytosol)
   Genes: LOOC260_RS11340
   KEGG R04966

28. Hexanoyl-[acyl-carrier protein]:malonyl-CoA C-acyltransferase(decarboxylating, oxoacyl- and enoyl-reducing), EC 1.3.1.9, 2.3.1.86
   NADH + H+ + (2E)-Hexenoyl-[acp] → NAD + Hexanoyl-ACP  (cytosol)
   Genes: LOOC260_RS11340
   KEGG R04955

Genes: LOOC260_RS11290, LOOC260_RS02120, LOOC260_RS11310, LOOC260_RS11800, LOOC260_RS02130, LOOC260_RS11325, LOOC260_RS09430, LOOC260_RS11315, LOOC260_RS11340, LOOC260_RS11300, LOOC260_RS01440, LOOC260_RS03870, LOOC260_RS11305, LOOC260_RS10505, LOOC260_RS06580, LOOC260_RS04175, LOOC260_RS01720, LOOC260_RS01695

Subsystem: Fatty acid biosynthesis